Taurine and hypotaurine metabolism in Escherichia coli O157:H7 str. Sakai
Subsystem of 386585.154 (emmamglass/ProbioticsAndWomensHealth), a genome-scale metabolic model of Escherichia coli O157:H7 str. Sakai. It holds 6 reactions and 11 genes.
The model file names no subsystems; reactions are grouped by the subsystem or pathway that their identifiers have in BiGG, VMH, KEGG or MetaCyc, so a group may be only a fragment of its pathway.
Gene identifiers with a prefix, such as ece:Z3714, appear to be sequence matches in KEGG and can belong to other species.

1. Acetyl-Coa:Phosphate Acetyltransferase, EC 2.3.1.8
   Phosphate + Acetyl-CoA ⇌ Acetylphosphate + CoA  (cytosol)
   Genes: ece:Z3714 or ece:Z3559 or rtg:NCTC13098_06494

2. Acetate Kinase (Ec:2.7.2.1), EC 2.7.2.15
   ATP + Acetate ⇌ ADP + Acetylphosphate  (cytosol)
   Genes: eco:b2296

3. 3-Sulfino-L-alanine carboxy-lyase, EC 4.1.1.15, 4.1.1.29
   3-Sulfinoalanine + H+ → Hypotaurine + CO2  (cytosol)
   Genes: ece:Z4930 or eco:b1493

4. 3-Sulfo-L-Alanine Carboxy-Lyase (Taurine-Forming), EC 4.1.1.-, 4.1.1.15, 4.1.1.29
   L-Cysteate + H+ → CO2 + Taurine  (cytosol)
   Genes: ece:Z4930 or eco:b1493

5. (5-L-Glutamyl)-Peptide:Taurine 5-Glutamyltransferase, EC 2.3.2.2
   Taurine + (5-L-Glutamyl)-peptide ⇌ 5-Glutamyl-taurine + Peptide  (cytosol)
   Genes: hpaz:K756_11830 or ece:Z4813

6. Taurine, 2-oxoglutarate:O2 oxidoreductase (sulfite-forming), EC 1.14.11.17
   O2 + 2-Oxoglutarate + Taurine → Aminoacetaldehyde + CO2 + Succinate + Sulfite  (cytosol)
   Genes: ect:ECIAI39_0313 or eoc:CE10_0333 or ece:Z0467